AGORA2 Salmonella enterica subsp enterica serovar Dublin str CT 02021853: Glycerophospholipid metabolism (part 1 of 2)
Organism: Salmonella enterica subsp enterica serovar Dublin str CT 02021853
203 reactions and 67 genes.

reaction | equation | compartment | EC | gene rule | PMID
CDPcholine:1-alkenyl-2-acylglycerol cholinephosphotransferase | 1-Alkenyl-2-acylglycerol + CDPcholine <=> Choline plasmalogen + CMP + H+ | cytosol | - | WP_000039997.1 | -
Acetyl-CoA:1-alkyl-sn-glycero-3-phosphate 2-O-acetyltransferase | 1-alkyl-sn-glycerol 3-phosphate(1-) + Acetyl-CoA + H+ <=> 2-Acetyl-1-alkyl-sn-glycero-3-phosphate + CoA | cytosol | - | SED_RS10160 or WP_001263889.1 | -
14-methyl-hexa-decanoyl-ACP[acyl-carrier-protein] transferase | 14-methyl-hexa-decanoyl-ACP + CoA <=> acyl carrier protein + fa12coa,Anteiso-C17:0 CoA Anteisoheptadecanoyl-CoA | cytosol | 2.3.1.180 | SED_RS10780 or WP_000191342.1 | -
2-methylbutanoyl-CoA[acyl-carrier-protein] transferase | 2-methylbutanoyl-CoA(4-) + acyl carrier protein <=> 2-methylbutanoyl-ACP,2-methylbutyryl-ACP + CoA | cytosol | 2.3.1.180 | WP_000191342.1 or SED_RS10780 | -
12-methyl-tetra-decanoyl-ACP[acyl-carrier-protein] transferase | 12-methyl-tetra-decanoyl-ACP + CoA <=> acyl carrier protein + fa4coa,Anteiso-C15:0 CoA Anteisopentadecanoyl-CoA | cytosol | 2.3.1.180 | SED_RS10780 or WP_000191342.1 | -
2-methylpropionyl-CoA[acyl-carrier-protein] transferase | acyl carrier protein + isobutyryl-CoA(4-) <=> 2-methylpropionyl-ACP,isobutyryl-ACP + CoA | cytosol | 2.3.1.180 | WP_000191342.1 or SED_RS10780 | -
14-methyl-pentadecanoyl-ACP[acyl-carrier-protein] transferase | 14-methyl-pentadecanoyl-ACP + CoA <=> acyl carrier protein + fa6coa,Iso-C16:0 CoA Isohexadecanoyl-CoA | cytosol | 2.3.1.180 | SED_RS10780 or WP_000191342.1 | -
15-methyl-hexa-decanoyl-ACP[acyl-carrier-protein] transferase | 15-methyl-hexa-decanoyl-ACP + CoA <=> acyl carrier protein + fa11coa, Iso-C17:0 CoA Isoheptadecanoyl-CoA | cytosol | 2.3.1.180 | WP_000191342.1 or SED_RS10780 | -
13-methyl-tetra-decanoyl-ACP[acyl-carrier-protein] transferase | 13-methyl-tetra-decanoyl-ACP + CoA <=> acyl carrier protein + fa3coa,Iso-C15:0 CoA Isopentadecanoyl-CoA | cytosol | 2.3.1.180 | WP_000191342.1 or SED_RS10780 | -
12-methyl-tridecanoyl-ACP[acyl-carrier-protein] transferase | 12-methyl-tridecanoyl-ACP + CoA <=> acyl carrier protein + fa1coa,Iso-C14:0 CoA Isotetradecanoyl-CoA | cytosol | 2.3.1.180 | SED_RS10780 or WP_000191342.1 | -
3-methylbutanoyl-CoA[acyl-carrier-protein] transferase | acyl carrier protein + Isovaleryl-CoA <=> 3-methylbutanoyl-ACP,isovaleryl-ACP + CoA | cytosol | 2.3.1.180 | SED_RS10780 or WP_000191342.1 | -
hexadecanoyl-ACP[acyl-carrier-protein] transferase | CoA + Palmitoyl-ACP (n-C16:0ACP) <=> acyl carrier protein + Palmitoyl-CoA (n-C16:0CoA) | cytosol | 2.3.1.180 | WP_000191342.1 or SED_RS10780 | -
stearyl-ACP[acyl-carrier-protein] transferase | CoA + Octadecanoyl-ACP (n-C18:0ACP) <=> acyl carrier protein + Stearoyl-CoA (n-C18:0CoA) | cytosol | 2.3.1.180 | WP_000191342.1 or SED_RS10780 | -
tetradecanoyl-ACP[acyl-carrier-protein] transferase | CoA + Myristoyl-ACP (n-C14:0ACP) <=> acyl carrier protein + Tetradecanoyl-CoA (n-C14:0CoA) | cytosol | 2.3.1.180 | SED_RS10780 or WP_000191342.1 | -
myristoyl-1-acylglycerol-3-phosphate O-acyltransferase | 1-tetradecanoyl-sn-glycerol 3-phosphate + Tetradecanoyl-CoA (n-C14:0CoA) => CoA + 1,2-ditetradecanoyl-sn-glycerol 3-phosphate | cytosol | 2.3.1.51 | SED_RS17050 or WP_000965730.1 | -
CDP-diacylglycerol synthetase (n-C14:0) | CTP + H+ + 1,2-ditetradecanoyl-sn-glycerol 3-phosphate => CDP-1,2-ditetradecanoylglycerol + Diphosphate | cytosol | 2.7.7.41 | SED_RS01570 or WP_000922422.1 | -
CDP-Diacylglycerol pyrophostatase (n-C14:0) | CDP-1,2-ditetradecanoylglycerol + H2O => CMP + 2 H+ + 1,2-ditetradecanoyl-sn-glycerol 3-phosphate | cytosol | 3.6.1.26 | SED_RS21460 or WP_000750762.1 | -
Phosphatidylglycerol synthase (n-C14:0) | CDP-1,2-ditetradecanoylglycerol + Glycerol 3-phosphate => CMP + H+ + Phosphatidylglycerophosphate (ditetradecanoyl, n-C14:0) | cytosol | 2.7.8.5 | SED_RS06640 or WP_001160192.1 | -
phosphatidylglycerol phosphate phosphatase (n-C14:0) | H2O + Phosphatidylglycerophosphate (ditetradecanoyl, n-C14:0) => Phosphatidylglycerol (ditetradecanoyl, n-C14:0) + phosphate | cytosol | 3.1.3.27 | (SED_RS02590 or WP_000154065.1) or (WP_000948651.1 or SED_RS08120) | -
myristoyl-cardiolipin synthase | 2 Phosphatidylglycerol (ditetradecanoyl, n-C14:0) <=> cardiolipin (tetratetradecanoyl, n-C14:0) + Glycerol | cytosol | 2.7.8.- | SED_RS07975 or SED_RS04730 | -
palmitoyl-cardiolipin synthase | 2 Phosphatidylglycerol (dihexadecanoyl, n-C16:0) <=> cardiolipin (tetrahexadecanoyl, n-C16:0) + Glycerol | cytosol | 2.7.8.- | SED_RS04730 or SED_RS07975 | -
stearoyl-cardiolipin synthase | 2 Phosphatidylglycerol (dioctadecanoyl, n-C18:0) <=> cardiolipin (tetraoctadecanoyl, n-C18:0) + Glycerol | cytosol | 2.7.8.- | SED_RS07975 or SED_RS04730 | -
anteisopentadecanoyl-cardiolipin synthase | 2 Phosphatidylglycerol (12-methyl-tetradecanoyl, anteiso-C15) <=> cardiolipin (12-methyl-tetradecanoyl, anteiso-C15) + Glycerol | cytosol | 2.7.8.- | SED_RS07975 or SED_RS04730 | -
anteisoheptadecanoyl-cardiolipin synthase | 2 Phosphatidylglycerol (14-methyl-hexadecanoyl, anteiso-C17) <=> cardiolipin (14-methyl-hexadecanoyl, anteiso-C17) + Glycerol | cytosol | 2.7.8.- | SED_RS04730 or SED_RS07975 | -
isotetradecanoyl-cardiolipin synthase | 2 Phosphatidylglycerol (12-methyltridecanoyl, iso-C14) <=> cardiolipin (12-methyl-tridecanoyl, iso-C14) + Glycerol | cytosol | 2.7.8.- | SED_RS04730 or SED_RS07975 | -
isopentadecanoyl-cardiolipin synthase | 2 Phosphatidylglycerol (13-methyltetradecanoyl, iso-C15) <=> cardiolipin (13-methyl-tetradecanoyl, iso-C15) + Glycerol | cytosol | 2.7.8.- | SED_RS07975 or SED_RS04730 | -
isohexadecanoyl-cardiolipin synthase | 2 Phosphatidylglycerol (14-methylpentadecanoyl, iso-C16) <=> cardiolipin (14-methyl-pentadecanoyl, iso-C16) + Glycerol | cytosol | 2.7.8.- | SED_RS04730 or SED_RS07975 | -
isoheptadecanoyl-cardiolipin synthase | 2 Phosphatidylglycerol (15-methyl-hexadecanoyl, iso-C17) <=> cardiolipin (15-methyl-hexadecanoyl, iso-C17) + Glycerol | cytosol | 2.7.8.- | SED_RS04730 or SED_RS07975 | -
Glycerol dehydrogenase | Glycerol + NAD+ => glycerone + H+ + NADH | cytosol | 1.1.1.6 | (SED_RS21700 or WP_000374023.1 or WP_000258840.1 or SED_RS18810) or (SED_RS18810 or WP_000374023.1 or WP_000258840.1 or SED_RS21700) | -
Glycerol Kinase | ATP + Glycerol => ADP + Glycerol 3-phosphate + H+ | cytosol | 2.7.1.30 | WP_000136809.1 or SED_RS21565 | -
glycerol-3-phosphate acyltransferase (C12:0) | Dodecanoyl-ACP (n-C12:0ACP) + Glycerol 3-phosphate => 1-acyl-sn-glycerol 3-phosphate(2-) + acyl carrier protein | cytosol | 2.3.1.15 | (WP_001272784.1 or SED_RS22225) or (SED_RS10790 and SED_RS17220) | -
1-tetradecanoyl-sn-glycerol 3-phosphate O-acyltransferase (n-C12:0) | 1-acyl-sn-glycerol 3-phosphate(2-) + Dodecanoyl-ACP (n-C12:0ACP) => acyl carrier protein + 1,2-didodecanoyl-sn-glycerol 3-phosphate | cytosol | 2.3.1.51 | WP_000965730.1 or SED_RS17050 | -
CDP-diacylglycerol synthetase (n-C12:0) | CTP + H+ + 1,2-didodecanoyl-sn-glycerol 3-phosphate => CDP-1,2-didodecanoylglycerol + Diphosphate | cytosol | 2.7.7.41 | WP_000922422.1 or SED_RS01570 | -
CDP-Diacylglycerol pyrophostatase (n-C12:0) | CDP-1,2-didodecanoylglycerol + H2O => CMP + 2 H+ + 1,2-didodecanoyl-sn-glycerol 3-phosphate | cytosol | 3.6.1.26 | SED_RS21460 or WP_000750762.1 | -
Phosphatidylglycerol synthase (n-C12:0) | CDP-1,2-didodecanoylglycerol + Glycerol 3-phosphate => CMP + H+ + Phosphatidylglycerophosphate (didodecanoyl, n-C12:0) | cytosol | 2.7.8.5 | SED_RS06640 or WP_001160192.1 | -
phosphatidylglycerol phosphate phosphatase (n-C14:0) | H2O + Phosphatidylglycerophosphate (didodecanoyl, n-C12:0) => Phosphatidylglycerol (didodecanoyl, n-C12:0) + phosphate | cytosol | 3.1.3.27 | (SED_RS02590 or WP_000154065.1) or (SED_RS08120 or WP_000948651.1) | -
Phosphatidylserine syntase (n-C12:0) | CDP-1,2-didodecanoylglycerol + L-serine => CMP + H+ + phosphatidylserine (didodecanoyl, n-C12:0) | cytosol | 2.7.8.8 | SED_RS14535 | -
Phosphatidylserine decarboxylase (n-C12:0) | H+ + phosphatidylserine (didodecanoyl, n-C12:0) => CO2 + phosphatidylethanolamine (didodecanoyl, n-C12:0) | cytosol | 4.1.1.65 | SED_RS22805 | -
Lysophospholipase L1 (2-acylglycerophosphotidate, n-C12:0) | 1-acyl-sn-glycerol 3-phosphate(2-) + H2O => laurate + Glycerol 3-phosphate + H+ | cytosol | 3.1.1.5 | SED_RS20935 or WP_000487685.1 | -
glycerol-3-phosphate acyltransferase (C14:0) | Glycerol 3-phosphate + Myristoyl-ACP (n-C14:0ACP) => 1-tetradecanoyl-sn-glycerol 3-phosphate + acyl carrier protein | cytosol | 2.3.1.15 | (SED_RS22225 or WP_001272784.1) or (SED_RS10790 and SED_RS17220) | -
1-tetradecanoyl-sn-glycerol 3-phosphate O-acyltransferase (n-C14:0) | 1-tetradecanoyl-sn-glycerol 3-phosphate + Myristoyl-ACP (n-C14:0ACP) => acyl carrier protein + 1,2-ditetradecanoyl-sn-glycerol 3-phosphate | cytosol | 2.3.1.51 | SED_RS17050 or WP_000965730.1 | -
Lysophospholipase L1 (2-acylglycerophosphotidate, n-C14:0) | 1-tetradecanoyl-sn-glycerol 3-phosphate + H2O => Glycerol 3-phosphate + H+ + tetradecanoate (n-C14:0) | cytosol | 3.1.1.5 | WP_000487685.1 or SED_RS20935 | -
glycerol-3-phosphate acyltransferase (C14:1) | Glycerol 3-phosphate + cis-tetradec-7-enoyl-[acyl-carrier protein] (n-C14:1) => 1-tetradec-7-enoyl-sn-glycerol 3-phosphate + acyl carrier protein | cytosol | 2.3.1.15 | (SED_RS22225 or WP_001272784.1) or (SED_RS10790 and SED_RS17220) | -
1-tetradec-7-enoyl-sn-glycerol 3-phosphate O-acyltransferase (n-C14:1) | 1-tetradec-7-enoyl-sn-glycerol 3-phosphate + cis-tetradec-7-enoyl-[acyl-carrier protein] (n-C14:1) => acyl carrier protein + 1,2-ditetradec-7-enoyl-sn-glycerol 3-phosphate | cytosol | 2.3.1.51 | SED_RS17050 or WP_000965730.1 | -
CDP-diacylglycerol synthetase (n-C14:1) | CTP + H+ + 1,2-ditetradec-7-enoyl-sn-glycerol 3-phosphate => CDP-1,2-ditetradec-7-enoylglycerol + Diphosphate | cytosol | 2.7.7.41 | SED_RS01570 or WP_000922422.1 | -
CDP-Diacylglycerol pyrophostatase (n-C14:1) | CDP-1,2-ditetradec-7-enoylglycerol + H2O => CMP + 2 H+ + 1,2-ditetradec-7-enoyl-sn-glycerol 3-phosphate | cytosol | 3.6.1.26 | SED_RS21460 or WP_000750762.1 | -
Phosphatidylglycerol synthase (n-C14:1) | CDP-1,2-ditetradec-7-enoylglycerol + Glycerol 3-phosphate => CMP + H+ + Phosphatidylglycerophosphate (ditetradec-7-enoyl, n-C14:1) | cytosol | 2.7.8.5 | WP_001160192.1 or SED_RS06640 | -
phosphatidylglycerol phosphate phosphatase (n-C14:1) | H2O + Phosphatidylglycerophosphate (ditetradec-7-enoyl, n-C14:1) => Phosphatidylglycerol (ditetradec-7-enoyl, n-C14:1) + phosphate | cytosol | 3.1.3.27 | (WP_000154065.1 or SED_RS02590) or (WP_000948651.1 or SED_RS08120) | -
Phosphatidylserine syntase (n-C14:1) | CDP-1,2-ditetradec-7-enoylglycerol + L-serine => CMP + H+ + phosphatidylserine (ditetradec-7-enoyl, n-C14:1) | cytosol | 2.7.8.8 | SED_RS14535 | -
Phosphatidylserine decarboxylase (n-C14:1) | H+ + phosphatidylserine (ditetradec-7-enoyl, n-C14:1) => CO2 + phosphatidylethanolamine (ditetradec-7-enoyl, n-C14:1) | cytosol | 4.1.1.65 | SED_RS22805 | -
Lysophospholipase L1 (2-acylglycerophosphotidate, n-C14:1) | 1-tetradec-7-enoyl-sn-glycerol 3-phosphate + H2O => Glycerol 3-phosphate + H+ + tetradecenoate (n-C14:1) | cytosol | 3.1.1.5 | WP_000487685.1 or SED_RS20935 | -
glycerol-3-phosphate acyltransferase (C16:0) | Glycerol 3-phosphate + Palmitoyl-ACP (n-C16:0ACP) => 1-hexadecanoyl-sn-glycerol 3-phosphate + acyl carrier protein | cytosol | 2.3.1.15 | (WP_001272784.1 or SED_RS22225) or (SED_RS10790 and SED_RS17220) | -
palmitoyl-1-acylglycerol-3-phosphate O-acyltransferase | 1-hexadecanoyl-sn-glycerol 3-phosphate + Palmitoyl-CoA (n-C16:0CoA) => CoA + 1,2-dihexadecanoyl-sn-glycerol 3-phosphate | cytosol | 2.3.1.51 | SED_RS17050 or WP_000965730.1 | -
CDP-diacylglycerol synthetase (n-C16:0) | CTP + H+ + 1,2-dihexadecanoyl-sn-glycerol 3-phosphate => CDP-1,2-dihexadecanoylglycerol + Diphosphate | cytosol | 2.7.7.41 | SED_RS01570 or WP_000922422.1 | -
CDP-Diacylglycerol pyrophostatase (n-C16:0) | CDP-1,2-dihexadecanoylglycerol + H2O => CMP + 2 H+ + 1,2-dihexadecanoyl-sn-glycerol 3-phosphate | cytosol | 3.6.1.26 | SED_RS21460 or WP_000750762.1 | -
Phosphatidylglycerol synthase (n-C16:0) | CDP-1,2-dihexadecanoylglycerol + Glycerol 3-phosphate => CMP + H+ + Phosphatidylglycerophosphate (dihexadecanoyl, n-C16:0) | cytosol | 2.7.8.5 | SED_RS06640 or WP_001160192.1 | -
phosphatidylglycerol phosphate phosphatase (n-C16:0) | H2O + Phosphatidylglycerophosphate (dihexadecanoyl, n-C16:0) => Phosphatidylglycerol (dihexadecanoyl, n-C16:0) + phosphate | cytosol | 3.1.3.27 | (WP_000154065.1 or SED_RS02590) or (WP_000948651.1 or SED_RS08120) | -
Phosphatidylserine syntase (n-C16:0) | CDP-1,2-dihexadecanoylglycerol + L-serine => CMP + H+ + phosphatidylserine (dihexadecanoyl, n-C16:0) | cytosol | 2.7.8.8 | SED_RS14535 | -
Phosphatidylserine decarboxylase (n-C16:0) | H+ + phosphatidylserine (dihexadecanoyl, n-C16:0) => CO2 + phosphatidylethanolamine (dihexadecanoyl, n-C16:0) | cytosol | 4.1.1.65 | SED_RS22805 | -
1-hexadecanoyl-sn-glycerol 3-phosphate O-acyltransferase (n-C16:0) | 1-hexadecanoyl-sn-glycerol 3-phosphate + Palmitoyl-ACP (n-C16:0ACP) => acyl carrier protein + 1,2-dihexadecanoyl-sn-glycerol 3-phosphate | cytosol | 2.3.1.51 | SED_RS17050 or WP_000965730.1 | -
Lysophospholipase L1 (2-acylglycerophosphotidate, n-C16:0) | 1-hexadecanoyl-sn-glycerol 3-phosphate + H2O => Glycerol 3-phosphate + H+ + Hexadecanoate (n-C16:0) | cytosol | 3.1.1.5 | SED_RS20935 or WP_000487685.1 | -
glycerol-3-phosphate acyltransferase (C16:1) | Glycerol 3-phosphate + cis-hexadec-9-enoyl-[acyl-carrier protein] (n-C16:1) => 1-hexadec-9-enoyl-sn-glycerol 3-phosphate + acyl carrier protein | cytosol | 2.3.1.15 | (SED_RS22225 or WP_001272784.1) or (SED_RS10790 and SED_RS17220) | -
1-hexadec-7-enoyl-sn-glycerol 3-phosphate O-acyltransferase (n-C16:1) | 1-hexadec-9-enoyl-sn-glycerol 3-phosphate + cis-hexadec-9-enoyl-[acyl-carrier protein] (n-C16:1) => acyl carrier protein + 1,2-dihexadec-9-enoyl-sn-glycerol 3-phosphate | cytosol | 2.3.1.51 | SED_RS17050 or WP_000965730.1 | -
CDP-diacylglycerol synthetase (n-C16:1) | CTP + H+ + 1,2-dihexadec-9-enoyl-sn-glycerol 3-phosphate => CDP-1,2-dihexadec-9-enoylglycerol + Diphosphate | cytosol | 2.7.7.41 | WP_000922422.1 or SED_RS01570 | -
CDP-Diacylglycerol pyrophostatase (n-C16:1) | CDP-1,2-dihexadec-9-enoylglycerol + H2O => CMP + 2 H+ + 1,2-dihexadec-9-enoyl-sn-glycerol 3-phosphate | cytosol | 3.6.1.26 | WP_000750762.1 or SED_RS21460 | -
Phosphatidylglycerol synthase (n-C16:1) | CDP-1,2-dihexadec-9-enoylglycerol + Glycerol 3-phosphate => CMP + H+ + Phosphatidylglycerophosphate (dihexadec-9-enoyl, n-C16:1) | cytosol | 2.7.8.5 | WP_001160192.1 or SED_RS06640 | -
phosphatidylglycerol phosphate phosphatase (n-C16:1) | H2O + Phosphatidylglycerophosphate (dihexadec-9-enoyl, n-C16:1) => Phosphatidylglycerol (dihexadec-9-enoyl, n-C16:1) + phosphate | cytosol | 3.1.3.27 | (WP_000154065.1 or SED_RS02590) or (WP_000948651.1 or SED_RS08120) | -
Phosphatidylserine syntase (n-C16:1) | CDP-1,2-dihexadec-9-enoylglycerol + L-serine => CMP + H+ + phosphatidylserine (dihexadec-9-enoyl, n-C16:1) | cytosol | 2.7.8.8 | SED_RS14535 | -
Phosphatidylserine decarboxylase (n-C16:1) | H+ + phosphatidylserine (dihexadec-9-enoyl, n-C16:1) => CO2 + phosphatidylethanolamine (dihexadec-9enoyl, n-C16:1) | cytosol | 4.1.1.65 | SED_RS22805 | -
Lysophospholipase L1 (2-acylglycerophosphotidate, n-C16:1) | 1-hexadec-9-enoyl-sn-glycerol 3-phosphate + H2O => Glycerol 3-phosphate + H+ + Hexadecenoate (n-C16:1) | cytosol | 3.1.1.5 | WP_000487685.1 or SED_RS20935 | -
glycerol-3-phosphate acyltransferase (C18:0) | Glycerol 3-phosphate + Octadecanoyl-ACP (n-C18:0ACP) => 1-octadecanoyl-sn-glycerol 3-phosphate + acyl carrier protein | cytosol | 2.3.1.15 | (WP_001272784.1 or SED_RS22225) or (SED_RS10790 and SED_RS17220) | -
stearoyl-1-acylglycerol-3-phosphate O-acyltransferase | 1-octadecanoyl-sn-glycerol 3-phosphate + Stearoyl-CoA (n-C18:0CoA) => CoA + 1,2-dioctadecanoyl-sn-glycerol 3-phosphate | cytosol | 2.3.1.51 | SED_RS17050 or WP_000965730.1 | -
CDP-diacylglycerol synthetase (n-C18:0) | CTP + H+ + 1,2-dioctadecanoyl-sn-glycerol 3-phosphate => CDP-1,2-dioctadecanoylglycerol + Diphosphate | cytosol | 2.7.7.41 | SED_RS01570 or WP_000922422.1 | -
CDP-Diacylglycerol pyrophostatase (n-C18:0) | CDP-1,2-dioctadecanoylglycerol + H2O => CMP + 2 H+ + 1,2-dioctadecanoyl-sn-glycerol 3-phosphate | cytosol | 3.6.1.26 | SED_RS21460 or WP_000750762.1 | -
Phosphatidylglycerol synthase (n-C18:0) | CDP-1,2-dioctadecanoylglycerol + Glycerol 3-phosphate => CMP + H+ + Phosphatidylglycerophosphate (dioctadecanoyl, n-C18:0) | cytosol | 2.7.8.5 | SED_RS06640 or WP_001160192.1 | -
phosphatidylglycerol phosphate phosphatase (n-C18:0) | H2O + Phosphatidylglycerophosphate (dioctadecanoyl, n-C18:0) => Phosphatidylglycerol (dioctadecanoyl, n-C18:0) + phosphate | cytosol | 3.1.3.27 | (WP_000154065.1 or SED_RS02590) or (WP_000948651.1 or SED_RS08120) | -
Phosphatidylserine syntase (n-C18:0) | CDP-1,2-dioctadecanoylglycerol + L-serine => CMP + H+ + phosphatidylserine (dioctadecanoyl, n-C18:0) | cytosol | 2.7.8.8 | SED_RS14535 | -
Phosphatidylserine decarboxylase (n-C18:0) | H+ + phosphatidylserine (dioctadecanoyl, n-C18:0) => CO2 + phosphatidylethanolamine (dioctadecanoyl, n-C18:0) | cytosol | 4.1.1.65 | SED_RS22805 | -
1-octadecanoyl-sn-glycerol 3-phosphate O-acyltransferase (n-C18:0) | 1-octadecanoyl-sn-glycerol 3-phosphate + Octadecanoyl-ACP (n-C18:0ACP) => acyl carrier protein + 1,2-dioctadecanoyl-sn-glycerol 3-phosphate | cytosol | 2.3.1.51 | SED_RS17050 or WP_000965730.1 | -
Lysophospholipase L1 (2-acylglycerophosphotidate, n-C18:0) | 1-octadecanoyl-sn-glycerol 3-phosphate + H2O => Glycerol 3-phosphate + H+ + octadecanoate (n-C18:0) | cytosol | 3.1.1.5 | WP_000487685.1 or SED_RS20935 | -
glycerol-3-phosphate acyltransferase (C18:1) | Glycerol 3-phosphate + cis-octadec-11-enoyl-[acyl-carrier protein] (n-C18:1) => 1-octadec-11-enoyl-sn-glycerol 3-phosphate + acyl carrier protein | cytosol | 2.3.1.15 | (SED_RS22225 or WP_001272784.1) or (SED_RS10790 and SED_RS17220) | -
1-octadec-7-enoyl-sn-glycerol 3-phosphate O-acyltransferase (n-C18:1) | 1-octadec-11-enoyl-sn-glycerol 3-phosphate + cis-octadec-11-enoyl-[acyl-carrier protein] (n-C18:1) => acyl carrier protein + 1,2-dioctadec-11-enoyl-sn-glycerol 3-phosphate | cytosol | 2.3.1.51 | SED_RS17050 or WP_000965730.1 | -
CDP-diacylglycerol synthetase (n-C18:1) | CTP + H+ + 1,2-dioctadec-11-enoyl-sn-glycerol 3-phosphate => CDP-1,2-dioctadec-11-enoylglycerol + Diphosphate | cytosol | 2.7.7.41 | SED_RS01570 or WP_000922422.1 | -
CDP-Diacylglycerol pyrophostatase (n-C18:1) | CDP-1,2-dioctadec-11-enoylglycerol + H2O => CMP + 2 H+ + 1,2-dioctadec-11-enoyl-sn-glycerol 3-phosphate | cytosol | 3.6.1.26 | SED_RS21460 or WP_000750762.1 | -
Phosphatidylglycerol synthase (n-C18:1) | CDP-1,2-dioctadec-11-enoylglycerol + Glycerol 3-phosphate => CMP + H+ + Phosphatidylglycerophosphate (dioctadec-11-enoyl, n-C18:1) | cytosol | 2.7.8.5 | WP_001160192.1 or SED_RS06640 | -
phosphatidylglycerol phosphate phosphatase (n-C18:1) | H2O + Phosphatidylglycerophosphate (dioctadec-11-enoyl, n-C18:1) => Phosphatidylglycerol (dioctadec-11-enoyl, n-C18:1) + phosphate | cytosol | 3.1.3.27 | (SED_RS02590 or WP_000154065.1) or (SED_RS08120 or WP_000948651.1) | -
Phosphatidylserine syntase (n-C18:1) | CDP-1,2-dioctadec-11-enoylglycerol + L-serine => CMP + H+ + phosphatidylserine (dioctadec-11-enoyl, n-C18:1) | cytosol | 2.7.8.8 | SED_RS14535 | -
Phosphatidylserine decarboxylase (n-C18:1) | H+ + phosphatidylserine (dioctadec-11-enoyl, n-C18:1) => CO2 + phosphatidylethanolamine (dioctadec-11-enoyl, n-C18:1) | cytosol | 4.1.1.65 | SED_RS22805 | -
Lysophospholipase L1 (2-acylglycerophosphotidate, n-C18:1) | 1-octadec-11-enoyl-sn-glycerol 3-phosphate + H2O => Glycerol 3-phosphate + H+ + octadecenoate (n-C18:1) | cytosol | 3.1.1.5 | SED_RS20935 or WP_000487685.1 | -
anteisopentadecanoyl-glycerol-3-phosphate O-acyltransferase | fa4coa,Anteiso-C15:0 CoA Anteisopentadecanoyl-CoA + Glycerol 3-phosphate + H+ => 1-anteisopentadecanoyl-sn-glycerol 3-phosphate (12-methyl-tetradecanoyl, anteiso-C15) + CoA | cytosol | 2.3.1.15 | (SED_RS22225 or WP_001272784.1) or (SED_RS10790 and SED_RS17220) | -
anteisopentadecanoyl-1-acylglycerol-3-phosphate O-acyltransferase | 1-anteisopentadecanoyl-sn-glycerol 3-phosphate (12-methyl-tetradecanoyl, anteiso-C15) + fa4coa,Anteiso-C15:0 CoA Anteisopentadecanoyl-CoA => CoA + H+ + 1,2-dianteisopentadecanoyl-sn-glycerol 3-phosphate (12-methyl-tetradecanoyl, anteiso-C15) | cytosol | 2.3.1.51 | WP_000965730.1 or SED_RS17050 | -
anteisopentadecanoyl-phosphatidate cytidylyltransferase | CTP + H+ + 1,2-dianteisopentadecanoyl-sn-glycerol 3-phosphate (12-methyl-tetradecanoyl, anteiso-C15) => CDP-1,2-dianteisopentadecanoylglycerol (12-methyl-tetradecanoyl, anteiso-C15) + Diphosphate | cytosol | 2.7.7.41 | SED_RS01570 or WP_000922422.1 | -
anteisopentadecanoyl-CDPdiacylglycerolsn-glycerol-3-phosphate 3-phosphatidyltransferase | CDP-1,2-dianteisopentadecanoylglycerol (12-methyl-tetradecanoyl, anteiso-C15) + Glycerol 3-phosphate => CMP + H+ + Phosphatidylglycerophosphate (12-methyl-tetradecanoyl, anteiso-C15) | cytosol | 2.7.8.5 | WP_001160192.1 or SED_RS06640 | -
anteisopentadecanoyl-Phosphatidylglycerophosphate phosphohydrolase | H2O + Phosphatidylglycerophosphate (12-methyl-tetradecanoyl, anteiso-C15) => Phosphatidylglycerol (12-methyl-tetradecanoyl, anteiso-C15) + phosphate | cytosol | 3.1.3.27 | (WP_000154065.1 or SED_RS02590) or (SED_RS08120 or WP_000948651.1) | -
anteisopentadecanoyl-CDPdiacylglycerol-serine O-phosphatidyltransferase | CDP-1,2-dianteisopentadecanoylglycerol (12-methyl-tetradecanoyl, anteiso-C15) + L-serine => CMP + H+ + Phosphatidylserine (12-methyl-tetradecanoyl, anteiso-C15) | cytosol | 2.7.8.8 | SED_RS14535 | -
anteisopentadecanoyl-phosphatidylserine decarboxylase | H+ + Phosphatidylserine (12-methyl-tetradecanoyl, anteiso-C15) => CO2 + Phosphatidylethanolamine (12-methyl-tetradecanoyl, anteiso-C15) | cytosol | 4.1.1.65 | SED_RS22805 | -
anteisoheptadecanoyl-glycerol-3-phosphate O-acyltransferase | fa12coa,Anteiso-C17:0 CoA Anteisoheptadecanoyl-CoA + Glycerol 3-phosphate => 1-anteisoheptadecanoyl-sn-glycerol 3-phosphate (14-methyl-hexadecanoyl, anteiso-C17) + CoA | cytosol | 2.3.1.15 | (WP_001272784.1 or SED_RS22225) or (SED_RS10790 and SED_RS17220) | -
anteisoheptadecanoyl-1-acylglycerol-3-phosphate O-acyltransferase | 1-anteisoheptadecanoyl-sn-glycerol 3-phosphate (14-methyl-hexadecanoyl, anteiso-C17) + fa12coa,Anteiso-C17:0 CoA Anteisoheptadecanoyl-CoA => CoA + 1,2-dianteisoheptadecanoyl-sn-glycerol 3-phosphate (14-methyl-hexadecanoyl, anteiso-C17) | cytosol | 2.3.1.51 | WP_000965730.1 or SED_RS17050 | -
anteisoheptadecanoyl-phosphatidate cytidylyltransferase | CTP + H+ + 1,2-dianteisoheptadecanoyl-sn-glycerol 3-phosphate (14-methyl-hexadecanoyl, anteiso-C17) => CDP-1,2-dianteisoheptadecanoylglycerol (14-methyl-hexadecanoyl, anteiso-C17) + Diphosphate | cytosol | 2.7.7.41 | SED_RS01570 or WP_000922422.1 | -
anteisoheptadecanoyl-CDPdiacylglycerolsn-glycerol-3-phosphate 3-phosphatidyltransferase | CDP-1,2-dianteisoheptadecanoylglycerol (14-methyl-hexadecanoyl, anteiso-C17) + Glycerol 3-phosphate => CMP + H+ + Phosphatidylglycerophosphate (14-methyl-hexadecanoyl, anteiso-C17) | cytosol | 2.7.8.5 | SED_RS06640 or WP_001160192.1 | -
anteisoheptadecanoyl-Phosphatidylglycerophosphate phosphohydrolase | H2O + Phosphatidylglycerophosphate (14-methyl-hexadecanoyl, anteiso-C17) => Phosphatidylglycerol (14-methyl-hexadecanoyl, anteiso-C17) + phosphate | cytosol | 3.1.3.27 | (WP_000154065.1 or SED_RS02590) or (SED_RS08120 or WP_000948651.1) | -
anteisoheptadecanoyl-CDPdiacylglycerol-serine O-phosphatidyltransferase | CDP-1,2-dianteisoheptadecanoylglycerol (14-methyl-hexadecanoyl, anteiso-C17) + L-serine => CMP + H+ + Phosphatidylserine (14-methyl-hexadecanoyl, anteiso-C17) | cytosol | 2.7.8.8 | SED_RS14535 | -